229919.9 (emmamglass/ProbioticsAndWomensHealth): Phenylalanine, tyrosine and tryptophan biosynthesis
Organism: Anaerolinea thermolimosa
19 reactions and 26 genes.
The model file names no subsystems; reactions are grouped by the subsystem or pathway that their identifiers have in BiGG, VMH, KEGG or MetaCyc, so a group may be only a fragment of its pathway.
Identifiers like bmh:BMWSH_3189 are KEGG genes, often of other species, which seem to stand in for this genome's matching genes.

1. Shikimate 5-Dehydrogenase (rxn27110_c), EC 1.1.1.25, 1.1.1.282
   Shikimate + NADP ⇌ 3-Dehydroshikimate + NADPH + H+  (cytosol)
   Genes: bmh:BMWSH_3189 or ptp:RCA23_c30470 or atm:ANT_01900

2. 3-DEHYDROQUINATE-DEHYDRATASE-RXN (rxn30580_c), EC 4.2.1.10
   5-Dehydroquinate ⇌ H2O + 3-Dehydroshikimate  (cytosol)
   Genes: atm:ANT_29460

3. 3-Dehydroshikimate hydro-lyase (rxn01188_c), EC 4.2.1.118
   3-Dehydroshikimate → H2O + Protocatechuate  (cytosol)
   Genes: bcir:C2I06_01630

4. ATP:shikimate 3-phosphotransferase (rxn38710_c), EC 2.7.1.71
   ATP + Shikimate ⇌ 3-phosphoshikimate + ADP + H+  (cytosol)
   Genes: atm:ANT_01920

5. 3-Phosphoshikimate 1-Carboxyvinyltransferase (rxn33166_c), EC 2.5.1.19
   Phosphoenolpyruvate + 3-phosphoshikimate → Phosphate + 5-O--1-Carboxyvinyl-3-phosphoshikimate  (cytosol)
   Genes: gbi:PG2T_12950

6. Chorismate Synthase (rxn32460_c), EC 4.2.3.5
   5-O--1-Carboxyvinyl-3-phosphoshikimate → Phosphate + Chorismate  (cytosol)
   Genes: atm:ANT_01910

7. ANS (rxn38043_c), EC 4.1.3.27
   L-Glutamine + Chorismate → Pyruvate + L-Glutamate + H+ + Anthranilate  (cytosol)
   Genes: atm:ANT_05940 or sen:SACE_5354 or atm:ANT_05950

8. ANPRT (rxn38274_c), EC 2.4.2.18
   Anthranilate + PRPP → N-5-phosphoribosyl-anthranilate + PPi + H+  (cytosol)
   Genes: atm:ANT_05930

9. Pra Isomerase (rxn28082_c), EC 5.3.1.24
   N-5-phosphoribosyl-anthranilate ⇌ 1-(2-carboxyphenylamino)-1-deoxyribulose 5-phosphate  (cytosol)
   Genes: atm:ANT_05910

10. 1-(2-Carboxyphenylamino)-1-deoxy-D-ribulose-5-phosphate (rxn33706_c), EC 4.1.1.48
   1-(2-carboxyphenylamino)-1-deoxyribulose 5-phosphate + H+ → H2O + CO2 + Indoleglycerol phosphate  (cytosol)
   Genes: atm:ANT_05920

11. (1S,2R)-1-C-(Indol-3-Yl)Glycerol 3-Phosphate D-Glyceraldehyde-3-Phosphate-Lyase (rxn33281_c), EC 4.1.2.8, 4.2.1.20
   Indoleglycerol phosphate ⇌ indol + Glyceraldehyde3-phosphate  (cytosol)
   Genes: atm:ANT_05900 or atm:ANT_05890 or atm:ANT_00850

12. L-Serine hydro-lyase (adding indoleglycerol-phosphate) (rxn30979_c), EC 4.2.1.122, 4.2.1.20
   L-Serine + indol → L-Tryptophan + H2O  (cytosol)
   Genes: atm:ANT_05900 or atm:ANT_05890 or atm:ANT_00850

13. Chorismate Pyruvate-Lyase (Amino-Accepting; Anthranilate-Forming) (rxn32242_c), EC 4.1.3.27
   NH3 + Chorismate → H2O + Pyruvate + H+ + Anthranilate  (cytosol)
   Genes: atm:ANT_05940 or sen:SACE_5354 or atm:ANT_05950

14. Chorismate Mutase (rxn33299_c), EC 5.4.99.5
   Chorismate → Prephenate  (cytosol)
   Genes: atm:ANT_01860

15. Prephenate Dehydrogenase (rxn33078_c), EC 1.3.1.12
   Prephenate + NAD → p-hydroxyphenylpyruvate + NADH + CO2  (cytosol)
   Genes: atm:ANT_00660 or atm:ANT_01880 or mae:Maeo_1024

16. Prephenate Dehydratase (rxn33346_c), EC 4.2.1.51, 4.2.1.91
   H+ + Prephenate → H2O + CO2 + Phenylpyruvate  (cytosol)
   Genes: atm:ANT_03360 or vbr:A6E01_16510 or cace:CACET_c30780

17. Dahpsyn-Rxn.N (rxn38069_c), EC 2.5.1.54, 4.1.2.15
   D-Erythrose4-phosphate + H2O + Phosphoenolpyruvate → Phosphate + DAHP  (cytosol)
   Genes: atm:ANT_01870 or sacg:FDZ84_20980

18. 3-Dehydroquinate-Synthase-Rxn.D (rxn32559_c), EC 4.2.3.4
   DAHP → 5-Dehydroquinate + Phosphate  (cytosol)
   Genes: atm:ANT_01920

19. L-Arogenate hydro-lyase (decarboxylating) (rxn19253_c), EC 4.2.1.51, 4.2.1.91
   Pretyrosine + H+ → H2O + CO2 + L-Phenylalanine  (cytosol)
   Genes: atm:ANT_03360 or vbr:A6E01_16510 or cace:CACET_c30780

Genes: atm:ANT_05930, atm:ANT_00660, atm:ANT_01880, mae:Maeo_1024, bmh:BMWSH_3189, ptp:RCA23_c30470, atm:ANT_01900, atm:ANT_01920, atm:ANT_05900, atm:ANT_05890, atm:ANT_00850, atm:ANT_05940, sen:SACE_5354, atm:ANT_05950, atm:ANT_05920, atm:ANT_01870, sacg:FDZ84_20980, atm:ANT_29460, atm:ANT_05910, atm:ANT_01910, atm:ANT_03360, vbr:A6E01_16510, cace:CACET_c30780, atm:ANT_01860, bcir:C2I06_01630, gbi:PG2T_12950